Pathway: DNA replication - Burkholderia glumae LMG 2196 = ATCC 33617
KEGG pathway bgu03030
Organism: Burkholderia glumae LMG 2196 = ATCC 33617 (Prokaryotes > Bacteria > Betaproteobacteria > Burkholderia)
Projected from a reference pathway through KEGG orthologs, so not all of it need apply to this organism.
Only part of this genome's gene assignments is listed here.
Class: Genetic Information Processing > Replication and repair

[Genes]
* ligA (KS03_2230): DNA ligase, NAD-dependent [K01972; EC 6.5.1.2]
* dnaB (KS03_2365): replicative DNA helicase [K02314; EC 5.6.2.3]
* dnaB (KS03_2925): replicative DNA helicase [K02314; EC 5.6.2.3]
* dnaG (KS03_4352): DNA primase [K02316; EC 2.7.7.101]
* polA (KS03_4339): DNA polymerase I [K02335; EC 2.7.7.7]
* dnaE (KS03_99): DNA polymerase III, alpha subunit [K02337; EC 2.7.7.7]
* dnaN (KS03_917): DNA polymerase III, beta subunit [K02338; EC 2.7.7.7]
* KS03_280: DNA polymerase III chi subunit, HolC family protein [K02339; EC 2.7.7.7]
* holA (KS03_1478): DNA polymerase III, delta subunit [K02340; EC 2.7.7.7]
* holB (KS03_2347): DNA polymerase III, delta' subunit [K02341; EC 2.7.7.7]
* KS03_1769: exonuclease, DNA polymerase III, epsilon subunit family domain protein [K02342; EC 2.7.7.7]
* dnaQ (KS03_2063): DNA polymerase III, epsilon subunit [K02342; EC 2.7.7.7]
* dnaX (KS03_2403): DNA polymerase III, subunit gamma and tau [K02343; EC 2.7.7.7]
* ssb (KS03_563): single-stranded DNA-binding family protein [K03111]
* KS03_2065: ribonuclease HI [K03469; EC 3.1.26.4]
* KS03_2249: ribonuclease HII [K03470; EC 3.1.26.4]
